# Phenylalanine, tyrosine and tryptophan biosynthesis - Priestia megaterium DSM 319
KEGG pathway bmd00400
Organism: Priestia megaterium DSM 319 (Prokaryotes > Bacteria > Bacilli > Priestia)
Genes are placed on KEGG's reference pathway by orthology. The organism may not use every step.
Class: Metabolism > Amino acid metabolism

[Shikimate pathway, phosphoenolpyruvate + erythrose-4P => chorismate (module M00022, complete in this genome)]
Step 1: Phosphoenolpyruvate + D-Erythrose 4-phosphate => 2-Dehydro-3-deoxy-D-arabino-heptonate 7-phosphate. Phosphoenolpyruvate + D-Erythrose 4-phosphate + H2O <=> 2-Dehydro-3-deoxy-D-arabino-heptonate 7-phosphate + Orthophosphate (R01826, EC 2.5.1.54). Catalysed by 3-deoxy-7-phosphoheptulonate synthase / chorismate mutase: BMD_3030, aroA (BMD_4805).
Step 2: 2-Dehydro-3-deoxy-D-arabino-heptonate 7-phosphate => 3-Dehydroquinate. 2-Dehydro-3-deoxy-D-arabino-heptonate 7-phosphate <=> 3-Dehydroquinate + Orthophosphate (R03083, EC 4.2.3.4). Catalysed by 3-dehydroquinate synthase: aroB (BMD_4311).
Step 3: 3-Dehydroquinate <=> 3-Dehydroshikimate. 3-Dehydroquinate <=> 3-Dehydroshikimate + H2O (R03084, EC 4.2.1.10). Catalysed by 3-dehydroquinate dehydratase I: aroC (BMD_0955); 3-dehydroquinate dehydratase II: yqhS (BMD_3605), yqhS (BMD_4460).
Step 4: 3-Dehydroshikimate <=> Shikimate. Shikimate + NADP+ <=> 3-Dehydroshikimate + NADPH + H+ (R02413, EC 1.1.1.25). Catalysed by shikimate dehydrogenase: aroD (BMD_4570).
Step 5: Shikimate => Shikimate 3-phosphate. ATP + Shikimate <=> ADP + Shikimate 3-phosphate (R02412, EC 2.7.1.71). Catalysed by shikimate kinase: aroK (BMD_0952).
Step 6: Shikimate 3-phosphate <=> 5-O-(1-Carboxyvinyl)-3-phosphoshikimate. Phosphoenolpyruvate + Shikimate 3-phosphate <=> Orthophosphate + 5-O-(1-Carboxyvinyl)-3-phosphoshikimate (R03460, EC 2.5.1.19). Catalysed by 3-phosphoshikimate 1-carboxyvinyltransferase: aroE (BMD_3027), aroE (BMD_4302).
Step 7: 5-O-(1-Carboxyvinyl)-3-phosphoshikimate => Chorismate. 5-O-(1-Carboxyvinyl)-3-phosphoshikimate <=> Chorismate + Orthophosphate (R01714, EC 4.2.3.5). Catalysed by chorismate synthase: aroF (BMD_3029), aroF (BMD_4312).

[Tryptophan biosynthesis, chorismate => tryptophan (module M00023, partly present)]
Step 1: Chorismate => Anthranilate. Chorismate + Ammonia <=> Anthranilate + Pyruvate + H2O (R00985, EC 4.1.3.27). Catalysed by anthranilate synthase component I: trpE (BMD_4310). Alternatively: Chorismate + L-Glutamine <=> Anthranilate + Pyruvate + L-Glutamate (R00986, EC 4.1.3.27). Catalysed by anthranilate synthase component I: trpE.
Step 2: Anthranilate <=> N-(5-Phospho-D-ribosyl)anthranilate. N-(5-Phospho-D-ribosyl)anthranilate + Diphosphate <=> Anthranilate + 5-Phospho-alpha-D-ribose 1-diphosphate (R01073, EC 2.4.2.18). Catalysed by anthranilate phosphoribosyltransferase: BMD_2992, trpD (BMD_4309).
Step 3: N-(5-Phospho-D-ribosyl)anthranilate <=> 1-(2-Carboxyphenylamino)-1-deoxy-D-ribulose 5-phosphate (R03509, EC 5.3.1.24). Catalysed by phosphoribosylanthranilate isomerase: trpF (BMD_4307).
Step 4: 1-(2-Carboxyphenylamino)-1-deoxy-D-ribulose 5-phosphate <=> Indoleglycerol phosphate. 1-(2-Carboxyphenylamino)-1-deoxy-D-ribulose 5-phosphate <=> Indoleglycerol phosphate + CO2 + H2O (R03508, EC 4.1.1.48). Catalysed by indole-3-glycerol phosphate synthase: trpC (BMD_4308).
Step 5: Indoleglycerol phosphate <=> L-Tryptophan. L-Serine + Indoleglycerol phosphate <=> L-Tryptophan + D-Glyceraldehyde 3-phosphate + H2O (R02722, EC 4.2.1.20). Catalysed by tryptophan synthase alpha chain: trpA (BMD_4305); tryptophan synthase beta chain: trpB (BMD_4306).

[Phenylalanine biosynthesis, chorismate => phenylpyruvate => phenylalanine (module M00024, partly present)]
Step 1: Chorismate <=> Prephenate (R01715, EC 5.4.99.5). Catalysed by chorismate mutase: pheB (BMD_4642); 3-deoxy-7-phosphoheptulonate synthase / chorismate mutase: BMD_3030, aroA.
Step 2: Prephenate => Phenylpyruvate. Prephenate <=> Phenylpyruvate + H2O + CO2 (R01373, EC 4.2.1.51). Catalysed by prephenate dehydratase: pheA (BMD_4641).
Step 3: Phenylpyruvate <=> L-Phenylalanine. L-Phenylalanine + 2-Oxoglutarate <=> Phenylpyruvate + L-Glutamate (R00694, EC 2.6.1.1, 2.6.1.9). Catalysed by aspartate aminotransferase: aspB (BMD_1378); histidinol-phosphate aminotransferase: hisC (BMD_4304).

[Tyrosine biosynthesis, chorismate => HPP => tyrosine (module M00025, partly present)]
Step 1: Chorismate <=> Prephenate. Reaction R01715 (pheB, BMD_3030, aroA), as in step 1 of module M00024.
Step 2: Prephenate <=> 3-(4-Hydroxyphenyl)pyruvate. Prephenate + NAD+ <=> 3-(4-Hydroxyphenyl)pyruvate + CO2 + NADH + H+ (R01728, EC 1.3.1.12). Catalysed by prephenate dehydrogenase: tyrA (BMD_3028), tyrA (BMD_4303).
Step 3: 3-(4-Hydroxyphenyl)pyruvate <=> L-Tyrosine. L-Tyrosine + 2-Oxoglutarate <=> 3-(4-Hydroxyphenyl)pyruvate + L-Glutamate (R00734, EC 2.6.1.1, 2.6.1.9). Catalysed by aspartate aminotransferase: aspB; histidinol-phosphate aminotransferase: hisC.

[Further reactions]
L-Arogenate => L-Phenylalanine. L-Arogenate <=> L-Phenylalanine + H2O + CO2 (R00691, EC 4.2.1.51). Catalysed by prephenate dehydratase: pheA.
Indoleglycerol phosphate <=> Indole. Indoleglycerol phosphate <=> Indole + D-Glyceraldehyde 3-phosphate (R02340, EC 4.2.1.20). Catalysed by tryptophan synthase alpha chain: trpA; tryptophan synthase beta chain: trpB.
Indole => L-Tryptophan. L-Serine + Indole <=> L-Tryptophan + H2O (R00674, EC 4.2.1.20). Catalysed by tryptophan synthase alpha chain: trpA; tryptophan synthase beta chain: trpB.

[Modules complete in this genome]
Shikimate pathway, phosphoenolpyruvate + erythrose-4P => chorismate (M00022)
